709_or_mb1_mdr_rdr_dp_mb2_lib_bz_fix (emmaatlls/git_repository_emma): Cell Envelope Biosynthesis
Organism: an organism or community that the file does not name
43 reactions and 33 genes.
The model file names no subsystems; reactions are grouped by the subsystem or pathway that their identifiers have in BiGG, VMH, KEGG or MetaCyc, so a group may be only a fragment of its pathway.

- 2 D-Alanine + ATP <-> ADP + D-Alanyl-D-alanine + H+ + Phosphate in the cytosol. D-alanine-D-alanine ligase (reversible) (EC 6.3.2.4), encoded by BFONLB_03355 or BFONLB_05659.
- D-Alanyl-D-alanine + ATP + UDP-N-acetylmuramoyl-L-alanyl-D-gamma-glutamyl-meso-2,6-diaminopimelate -> ADP + H+ + Phosphate + UDP-N-acetylmuramoyl-L-alanyl-D-glutamyl-meso-2,6-diaminopimeloyl-D-alanyl-D-alanine in the cytosol. UDP-N-acetylmuramoyl-L-alanyl-D-glutamyl-meso-2,6-diaminopimeloyl-D-alanyl-D-alanine synthetase (EC 6.3.2.10), encoded by BFONLB_05658.
- Undecaprenyl phosphate + UDP-N-acetylmuramoyl-L-alanyl-D-glutamyl-meso-2,6-diaminopimeloyl-D-alanyl-D-alanine -> Undecaprenyl-diphospho-N-acetylmuramoyl-L-alanyl-D-glutamyl-meso-2,6-diaminopimeloyl-D-alanyl-D-alanine + UMP in the cytosol. Phospho-N-acetylmuramoyl-pentapeptide-transferase (meso-2,6-diaminopimelate) (EC 2.7.8.13), encoded by BFONLB_01820.
- UDP-N-acetyl-D-glucosamine + Undecaprenyl-diphospho-N-acetylmuramoyl-L-alanyl-D-glutamyl-meso-2,6-diaminopimeloyl-D-alanyl-D-alanine -> H+ + Undecaprenyl-diphospho-N-acetylmuramoyl-(N-acetylglucosamine)-L-ala-D-glu-meso-2,6-diaminopimeloyl-D-ala-D-ala + UDP in the cytosol. UDP-N-acetylglucosamine-N-acetylmuramyl-(pentapeptide)pyrophosphoryl-undecaprenol N-acetylglucosamine transferase (EC 2.4.1.227), encoded by BFONLB_01459 or BFONLB_01823.
- ATP [cytosol] + CoA [cytosol] + Dodecanoate (n-C12:0) [periplasm] + H+ [periplasm] -> AMP [cytosol] + Dodecanoyl-CoA (n-C12:0CoA) [cytosol] + H+ [cytosol] + Diphosphate [cytosol]. Fatty-acid-CoA ligase (dodecanoate transport via vectoral Co-A coupling), encoded by BFONLB_03945 or BFONLB_04994.
- Dodecanoyl-CoA (n-C12:0CoA) + H2O -> CoA + Dodecanoate (n-C12:0) + H+ in the cytosol. Fatty-acid-CoA thioesterase (dodecanoate) (EC 3.1.2.2), no gene assigned.
- Acyl carrier protein + ATP + Dodecanoate (n-C12:0) -> AMP + Dodecanoyl-ACP (n-C12:0ACP) + Diphosphate in the cytosol. Acyl-[acyl-carrier-protein] synthetase  (n-C12:0) (EC 6.2.1.), encoded by BFONLB_01884 or BFONLB_06495.
- Dodecanoyl-ACP (n-C12:0ACP) + H2O -> Acyl carrier protein + Dodecanoate (n-C12:0) + H+ in the cytosol. Fatty-acyl-ACP hydrolase (EC 3.1.2.21), encoded by BFONLB_03482.
- Acyl carrier protein + ATP + Tetradecanoate (n-C14:0) -> AMP + Myristoyl-ACP (n-C14:0ACP) + Diphosphate in the cytosol. Acyl-[acyl-carrier-protein] synthetase (n-C14:0) (EC 6.2.1.20), encoded by BFONLB_01884 or BFONLB_06495.
- Acyl carrier protein + ATP + Tetradecenoate (n-C14:1) -> AMP + Diphosphate + Cis-tetradec-7-enoyl-[acyl-carrier protein] (n-C14:1) in the cytosol. Acyl-[acyl-carrier-protein] synthetase  (n-C14:1) (EC 6.2.1.20), encoded by BFONLB_01884 or BFONLB_06495.
- Acyl carrier protein + ATP + Hexadecanoate (n-C16:0) -> AMP + Palmitoyl-ACP (n-C16:0ACP) + Diphosphate in the cytosol. Acyl-[acyl-carrier-protein] synthetase  (n-C16:0) (EC 6.2.1.20), encoded by BFONLB_01884 or BFONLB_06495.
- Acyl carrier protein + ATP + Hexadecenoate (n-C16:1) -> AMP + Cis-hexadec-9-enoyl-[acyl-carrier protein] (n-C16:1) + Diphosphate in the cytosol. Acyl-[acyl-carrier-protein] synthetase  (n-C16:1), encoded by BFONLB_01884 or BFONLB_06495.
- Acyl carrier protein + ATP + Octadecenoate (n-C18:1) -> AMP + Cis-octadec-11-enoyl-[acyl-carrier protein] (n-C18:1) + Diphosphate in the cytosol. Acyl-[acyl-carrier-protein] synthetase  (n-C18:1), encoded by BFONLB_01884 or BFONLB_06495.
- Acyl carrier protein + ATP + Octadecanoate (n-C18:0) -> AMP + Octadecanoyl-ACP (n-C18:0ACP) + Diphosphate in the cytosol. Acyl-[acyl-carrier-protein] synthetase  (n-C18:0) (EC 6.2.1.20), encoded by BFONLB_01884 or BFONLB_06495.
- Acyl carrier protein + ATP + Octanoate (n-C8:0) -> AMP + Octanoyl-ACP (n-C8:0ACP) + Diphosphate in the cytosol. Acyl-[acyl-carrier-protein] synthetase  (n-C8:0) (EC 6.2.1.), encoded by BFONLB_01884 or BFONLB_06495.
- H2O + Octanoyl-ACP (n-C8:0ACP) -> Acyl carrier protein + H+ + Octanoate (n-C8:0) in the cytosol. Fatty-acyl-ACP hydrolase (EC 3.1.2.21), encoded by BFONLB_01498.
- ATP [cytosol] + CoA [cytosol] + H+ [periplasm] + Tetradecanoate (n-C14:0) [periplasm] -> AMP [cytosol] + H+ [cytosol] + Diphosphate [cytosol] + Tetradecanoyl-CoA (n-C14:0CoA) [cytosol]. Fatty-acid-CoA ligase (tetradecanoate transport via vectoral Co-A coupling), encoded by BFONLB_03945 or BFONLB_04994.
- H2O + Tetradecanoyl-CoA (n-C14:0CoA) -> CoA + H+ + Tetradecanoate (n-C14:0) in the cytosol. Fatty-acid-CoA thioesterase (tetradecanoate) (EC 3.1.2.2), encoded by BFONLB_03887.
- ATP [cytosol] + CoA [cytosol] + H+ [periplasm] + Tetradecenoate (n-C14:1) [periplasm] -> AMP [cytosol] + H+ [cytosol] + Diphosphate [cytosol] + Tetradecenoyl-CoA (n-C14:1CoA) [cytosol]. Fatty-acid-CoA ligase (tetradecenoate transport via vectoral Co-A coupling), encoded by BFONLB_03945 or BFONLB_04994.
- H2O + Tetradecenoyl-CoA (n-C14:1CoA) -> CoA + H+ + Tetradecenoate (n-C14:1) in the cytosol. Fatty-acid-CoA thioesterase (tetradecenoate), no gene assigned.
- ATP [cytosol] + CoA [cytosol] + H+ [periplasm] + Hexadecanoate (n-C16:0) [periplasm] -> AMP [cytosol] + H+ [cytosol] + Palmitoyl-CoA (n-C16:0CoA) [cytosol] + Diphosphate [cytosol]. Fatty-acid-CoA ligase (hexadecanoate transport via vectoral Co-A coupling), encoded by BFONLB_03945 or BFONLB_04994.
- H2O + Palmitoyl-CoA (n-C16:0CoA) -> CoA + H+ + Hexadecanoate (n-C16:0) in the cytosol. Fatty-acid-CoA thioesterase (hexadecanoate) (EC 3.1.2.2, 3.1.2.22), encoded by BFONLB_03887.
- ATP [cytosol] + CoA [cytosol] + H+ [periplasm] + Hexadecenoate (n-C16:1) [periplasm] -> AMP [cytosol] + H+ [cytosol] + Hexadecenoyl-CoA (n-C16:1CoA) [cytosol] + Diphosphate [cytosol]. Fatty-acid-CoA ligase (hexadecenoate transport via vectoral Co-A coupling), encoded by BFONLB_03945 or BFONLB_04994.
- H2O + Hexadecenoyl-CoA (n-C16:1CoA) -> CoA + H+ + Hexadecenoate (n-C16:1) in the cytosol. Fatty-acid-CoA thioesterase (hexadecenoate), encoded by BFONLB_03887.
- ATP [cytosol] + CoA [cytosol] + H+ [periplasm] + Octadecanoate (n-C18:0) [periplasm] -> AMP [cytosol] + H+ [cytosol] + Diphosphate [cytosol] + Stearoyl-CoA (n-C18:0CoA) [cytosol]. Fatty-acid-CoA ligase (octadecanoate transport via vectoral Co-A coupling), encoded by BFONLB_03945 or BFONLB_04994.
- ATP [cytosol] + CoA [cytosol] + H+ [periplasm] + Octadecenoate (n-C18:1) [periplasm] -> AMP [cytosol] + H+ [cytosol] + Octadecenoyl-CoA (n-C18:1CoA) [cytosol] + Diphosphate [cytosol]. Fatty-acid-CoA ligase (octadecenoate transport via vectoral Co-A coupling), encoded by BFONLB_03945 or BFONLB_04994.
- ATP [cytosol] + CoA [cytosol] + H+ [periplasm] + Hexanoate (n-C6:0) [periplasm] -> AMP [cytosol] + H+ [cytosol] + Hexanoyl-CoA (n-C6:0CoA) [cytosol] + Diphosphate [cytosol]. Fatty-acid-CoA ligase (hexanoate transport via vectoral Co-A coupling), encoded by BFONLB_03945 or BFONLB_04994.
- Acetyl-CoA + D-Glucosamine 1-phosphate -> N-Acetyl-D-glucosamine 1-phosphate + CoA + H+ in the cytosol. Glucosamine-1-phosphate N-acetyltransferase (EC 2.3.1.157, 2.3.1.4), encoded by BFONLB_05863.
- N-Acetyl-D-glucosamine 1-phosphate + H+ + UTP -> Diphosphate + UDP-N-acetyl-D-glucosamine in the cytosol. UDP-N-acetylglucosamine diphosphorylase (EC 2.7.7.23), encoded by BFONLB_05863.
- UDP-N-acetyl-D-glucosamine <-> UDP-N-acetyl-D-mannosamine in the cytosol. UDP-N-acetylglucosamine 2-epimerase (EC 5.1.3.14), encoded by BFONLB_06257.
- Phosphoenolpyruvate + UDP-N-acetyl-D-glucosamine -> Phosphate + UDP-N-acetyl-3-O-(1-carboxyvinyl)-D-glucosamine in the cytosol. UDP-N-acetylglucosamine 1-carboxyvinyltransferase (EC 2.5.1.7), encoded by BFONLB_06120 or BFONLB_06169.
- H+ + NADPH + UDP-N-acetyl-3-O-(1-carboxyvinyl)-D-glucosamine -> NADP+ + UDP-N-acetylmuramate in the cytosol. UDP-N-acetylenolpyruvoylglucosamine reductase (EC 1.3.1.98), encoded by BFONLB_01824 or BFONLB_06354.
- L-Alanine + ATP + UDP-N-acetylmuramate -> ADP + H+ + Phosphate + UDP-N-acetylmuramoyl-L-alanine in the cytosol. UDP-N-acetylmuramoyl-L-alanine synthetase (EC 6.3.2.8), encoded by BFONLB_06758.
- ATP + D-Glutamate + UDP-N-acetylmuramoyl-L-alanine -> ADP + H+ + Phosphate + UDP-N-acetylmuramoyl-L-alanyl-D-glutamate in the cytosol. UDP-N-acetylmuramoyl-L-alanyl-D-glutamate synthetase (EC 6.3.2.9), encoded by BFONLB_01821.
- Meso-2,6-Diaminoheptanedioate + ATP + UDP-N-acetylmuramoyl-L-alanyl-D-glutamate -> ADP + H+ + Phosphate + UDP-N-acetylmuramoyl-L-alanyl-D-gamma-glutamyl-meso-2,6-diaminopimelate in the cytosol. UDP-N-acetylmuramoyl-L-alanyl-D-glutamyl-meso-2,6-diaminopimelate synthetase (EC 6.3.2.13), encoded by BFONLB_01819.
- D-Glucose 1-phosphate + H+ + UTP -> Diphosphate + UDPglucose in the cytosol. UTP-glucose-1-phosphate uridylyltransferase (irreversible) (EC 2.7.7.64, 2.7.7.9), encoded by BFONLB_06505.
- GDP-D-mannose + H2O -> GMP + 2 H+ + D-Mannose 1-phosphate in the cytosol. GDP-mannose phyrophosphatase (EC 3.6.1.-, 3.6.1.21), no gene assigned.
- D-Fructose 6-phosphate + L-Glutamine -> D-Glucosamine 6-phosphate + L-Glutamate in the cytosol. Glutamine-fructose-6-phosphate transaminase (EC 2.6.1.16), encoded by BFONLB_05726.
- D-Glucosamine 1-phosphate <-> D-Glucosamine 6-phosphate in the cytosol. Phosphoglucosamine mutase (EC 5.4.2.10), encoded by BFONLB_05727.
- D-Glutamate <-> L-Glutamate in the cytosol. Glutamate racemase (EC 5.1.1.3), encoded by BFONLB_06692 or BFONLB_06948.
- H2O + 1D-myo-Inositol 1-phosphate -> Myo-Inositol + Phosphate in the cytosol. Myo-inositol 1-phosphatase (EC 3.1.3.25), encoded by BFONLB_01774.
- H2O + Undecaprenyl diphosphate -> H+ + Phosphate + Undecaprenyl phosphate in the cytosol. Undecaprenyl-diphosphatase, encoded by BFONLB_03202 or BFONLB_03253 or BFONLB_04482 or BFONLB_05195 or BFONLB_06687.
- H2O + Undecaprenyl diphosphate -> H+ + Phosphate + Undecaprenyl phosphate in the extracellular space. Undecaprenyl-diphosphatase (periplasm), encoded by BFONLB_03202.

Genes: BFONLB_01884, BFONLB_06495, BFONLB_03355, BFONLB_05659, BFONLB_03482, BFONLB_01498, BFONLB_03887, BFONLB_03945, BFONLB_04994, BFONLB_05863, BFONLB_06505, BFONLB_05726, BFONLB_06692, BFONLB_06948, BFONLB_01774, BFONLB_01820, BFONLB_05727, BFONLB_01819, BFONLB_06257, BFONLB_06120, BFONLB_06169, BFONLB_01459, BFONLB_01823, BFONLB_01821, BFONLB_06758, BFONLB_01824, BFONLB_06354, BFONLB_03202, BFONLB_03253, BFONLB_04482, BFONLB_05195, BFONLB_06687, BFONLB_05658